model_modified (SysBioChalmers/EnzymeConstrained_humanModels): C5-branched dibasic acid metabolism
Organism: Homo sapiens
4 reactions and 3 genes.

1. HMR_8662, EC 6.2.1.5
   CoA + GTP + itaconate <-> GDP + itaconyl-CoA + Pi  (mitochondria)
   Genes: (SUCLG1 and SUCLG2) or (SUCLA2 and SUCLG1)

2. HMR_8663, EC 6.2.1.5
   ADP + itaconyl-CoA + Pi <-> ATP + CoA + itaconate  (mitochondria)
   Genes: (SUCLG1 and SUCLG2) or (SUCLA2 and SUCLG1)

3. HMR_8667, EC 6.2.1.5
   ADP + mesaconyl-CoA + Pi <-> ATP + CoA + mesaconate  (mitochondria)
   Genes: (SUCLG1 and SUCLG2) or (SUCLA2 and SUCLG1)

4. HMR_8668, EC 6.2.1.5
   CoA + GTP + mesaconate <-> GDP + mesaconyl-CoA + Pi  (mitochondria)
   Genes: (SUCLG1 and SUCLG2) or (SUCLA2 and SUCLG1)

Genes: SUCLG1, SUCLG2, SUCLA2